One subsystem of Path2Models BMID000000142668, a genome-scale metabolic model of Campylobacter jejuni subsp. jejuni (strain S3): 20 reactions and 17 genes.
The model assigns no subsystems; reactions are grouped by the KEGG pathway of their KEGG reaction, so a group may be only a fragment of its pathway. Arrows are two-way because the pipeline did not curate directions.

1. D-glycero-beta-D-manno-heptose-7-phosphate aldose-ketose-isomerase, EC 5.3.1.28
   sedoheptulose 7-phosphate(2-) <-> D-glycero-beta-D-manno-heptose 7-phosphate  (intracellular)
   Genes: CJS3_1191 or CJS3_1517

2. ATP:D-glycero-beta-D-manno-heptose 7-phosphate 1-phosphotransferase, EC 2.7.1.167
   H(+) + D-glycero-beta-D-manno-heptose 1,7-bisphosphate + ADP <-> D-glycero-beta-D-manno-heptose 7-phosphate + ATP  (intracellular)
   Genes: CJS3_1192

3. D-glycero-beta-D-manno-heptose 1,7-bisphosphate 7-phosphohydrolase, EC 3.1.3.82
   D-glycero-beta-D-manno-heptose 1,7-bisphosphate + H2O <-> D-glycero-beta-D-manno-heptose 1-phosphate + phosphate  (intracellular)
   Genes: CJS3_1194

4. ATP:D-glycero-beta-D-manno-heptose 1-phosphate adenylyltransferase, EC 2.7.7.70
   H(+) + D-glycero-beta-D-manno-heptose 1-phosphate + ATP <-> diphosphate(3-) + ADP-D-glycero-D-manno-heptose(2-)  (intracellular)
   Genes: CJS3_1192

5. ADP-D-glycero-D-manno-heptose 6-epimerase, EC 5.1.3.20
   ADP-D-glycero-D-manno-heptose(2-) <-> ADP-L-glycero-beta-D-manno-heptose  (intracellular)
   Genes: CJS3_1193

6. CTP:3-deoxy-D-manno-octulosonate cytidylyltransferase, EC 2.7.7.38
   H(+) + diphosphate(3-) + CMP-3-deoxy-D-manno-octulosonate <-> CTP(3-) + 3-deoxy-D-manno-octulosonate  (intracellular)
   Genes: CJS3_0861

7. 3-Deoxy-D-manno-octulosonate-8-phosphate 8-phosphohydrolase, EC 3.1.3.45
   phosphate + 3-deoxy-D-manno-octulosonate <-> 8-phosphonato-3-deoxy-D-manno-oct-2-ulosonate(3-) + H2O  (intracellular)
   Genes: CJS3_0637

8. phosphoenolpyruvate:D-arabinose-5-phosphate C-(1-carboxyvinyl)transferase (phosphate-hydrolysing, 2-carboxy-2-oxoethyl-forming), EC 2.5.1.55, 4.1.2.16
   D-arabinose 5-phosphate + H2O + phosphoenolpyruvate <-> 8-phosphonato-3-deoxy-D-manno-oct-2-ulosonate(3-) + phosphate  (intracellular)
   Genes: CJS3_0374

9. R05146, EC 2.3.1.-
   (KDO)2-(lauroyl)-lipid IVA + holo-[acyl-carrier protein] <-> a dodecanoyl-[acp] + (KDO)2-lipid IVA  (intracellular)
   Genes: CJS3_1180

10. CMP-3-deoxy-D-manno-oct-2-ulosonate:(KDO)-lipid IVA 3-deoxy-D-manno-oct-2-ulosonate transferase, EC 2.4.99.13
   H(+) + CMP + (KDO)2-lipid IVA <-> (KDO)-lipid IVA + CMP-3-deoxy-D-manno-octulosonate  (intracellular)
   Genes: CJS3_0758

11. CMP-3-deoxy-D-manno-oct-2-ulosonate:lipid IVA 3-deoxy-D-manno-oct-2-ulosonate transferase, EC 2.4.99.12
   H(+) + (KDO)-lipid IVA + CMP <-> lipid IVA(4-) + CMP-3-deoxy-D-manno-octulosonate  (intracellular)
   Genes: CJS3_0758

12. ATP:2,3,2',3'-tetrakis(3-hydroxytetradecanoyl)-D-glucosaminyl-beta-D-1,6-glucosaminyl-alpha-phosphate 4-O'-phosphotransferase, EC 2.7.1.130
   H(+) + lipid IVA(4-) + ADP <-> lipid A disaccharide + ATP  (intracellular)
   Genes: CJS3_0859

13. UDP-2,3-bis(3-hydroxytetradecanoyl)glucosamine:2,3-bis-(3-hydroxytetradecanoyl)-alpha-D-glucosaminyl-1-phosphate 2,3-bis(3-hydroxytetradecanoyl)-glucosaminyltransferase, EC 2.4.1.182
   H(+) + lipid A disaccharide + UDP <-> UDP-2,3-bis(3-hydroxytetradecanoyl)-D-glucosamine(2-) + lipid X(2-)  (intracellular)
   Genes: CJS3_0277

14. UDP-2,3-bis[(3R)-3-hydroxymyristoyl]-alpha-D-glucosamine 2,3-bis[(3R)-3-hydroxymyristoyl]-beta-D-glucosaminyl 1-phosphate phosphohydrolase, EC 3.6.1.54
   2 H(+) + lipid X(2-) + UMP(2-) <-> UDP-2,3-bis(3-hydroxytetradecanoyl)-D-glucosamine(2-) + H2O  (intracellular)
   Genes: CJS3_0275

15. (3R)-3-hydroxymyristoyl-[acyl-carrier protein]:UDP-3-O-[(3R)-3-hydroxymyristoyl]-alpha-D-glucosamine N-acetyltransferase, EC 2.3.1.191
   UDP-2,3-bis(3-hydroxytetradecanoyl)-D-glucosamine(2-) + holo-[acyl-carrier protein] <-> (3R)-3-Hydroxytetradecanoyl-[acyl-carrier protein] + UDP-3-O-[(3R)-3-hydroxytetradecanoyl]-D-glucosamine(1-)  (intracellular)
   Genes: CJS3_0566

16. (R)-3-Hydroxytetradecanoly-[acyl-carrier-protein]:UDP-N-acetyl-glucosamine 3-O-(3-hydroxytetradecanoyl)transferase, EC 2.3.1.129
   UDP-3-O-[(3R)-3-hydroxytetradecanoyl]-N-acetyl-alpha-D-glucosamine + holo-[acyl-carrier protein] <-> (3R)-3-Hydroxytetradecanoyl-[acyl-carrier protein] + UDP-N-acetyl-alpha-D-glucosamine(2-)  (intracellular)
   Genes: CJS3_0264

17. UDP-3-O-[(3R)-3-hydroxymyristoyl]-N-acetylglucosamine amidohydrolase, EC 3.5.1.108
   H2O + UDP-3-O-[(3R)-3-hydroxytetradecanoyl]-N-acetyl-alpha-D-glucosamine <-> UDP-3-O-[(3R)-3-hydroxytetradecanoyl]-D-glucosamine(1-) + acetate  (intracellular)
   Genes: CJS3_0131

18. ATP:D-glycero-alpha-D-manno-heptose 7-phosphate 1-phosphotransferase, EC 2.7.1.168
   H(+) + D-glycero-alpha-D-manno-heptose 1,7-bisphosphate + ADP <-> ATP + D-glycero-alpha-D-manno-heptose 7-phosphate  (intracellular)
   Genes: CJS3_1518

19. D-glycero-alpha-D-manno-heptose 7-phosphate aldose-ketose-isomerase, EC 5.3.1.28
   sedoheptulose 7-phosphate(2-) <-> D-glycero-alpha-D-manno-heptose 7-phosphate  (intracellular)
   Genes: CJS3_1191 or CJS3_1517

20. D-glycero-alpha-D-manno-heptose 1,7-bisphosphate 7-phosphohydrolase, EC 3.1.3.83
   H2O + D-glycero-alpha-D-manno-heptose 1,7-bisphosphate <-> D-glycero-alpha-D-manno-heptose 1-phosphate + phosphate  (intracellular)
   Genes: CJS3_1194

Subsystem: Lipopolysaccharide biosynthesis